Rectum.out.p_ctg.gfa.seq.fa.len.linear.fa.bin.1402 (ParkinsonLab/ChickenGIT_modeling): UTP and CTP de novo biosynthesis
Organism: an organism or community that the file does not name
5 reactions and 3 genes.

- H+ + ATP + UMP ⇌ ADP + UDP in the cytosol. ATP:UMP phosphotransferase (EC 2.7.4.22, 2.7.4.14, 2.7.4.5), encoded by Rectum_out_p_ctg_gfa_seq_fa_len_linear_f_595810_596514.
- H+ + ATP + CMP → ADP + CDP in the cytosol. ATP:CMP phosphotransferase (EC 2.7.4.22, 2.7.4.14, 2.7.4.5), encoded by Rectum_out_p_ctg_gfa_seq_fa_len_linear_f_595810_596514 or Rectum_out_p_ctg_gfa_seq_fa_len_linear_f_696446_697072.
- ATP + NH3 + UTP → Phosphate + 2 H+ + ADP + CTP in the cytosol. UTP:ammonia ligase(ADP-forming) (EC 6.3.4.2), encoded by Rectum_out_p_ctg_gfa_seq_fa_len_linear_f_534107_535621.
- H2O + ATP + L-Glutamine + UTP → Phosphate + 2 H+ + ADP + L-Glutamate + CTP in the cytosol. UTP:L-glutamine amido-ligase (ADP-forming) (EC 6.3.4.2), encoded by Rectum_out_p_ctg_gfa_seq_fa_len_linear_f_534107_535621.
- H+ + ATP + dCMP ⇌ ADP + dCDP in the cytosol. ATP:dCMP phosphotransferase (EC 2.7.4.22, 2.7.4.14, 2.7.4.5), encoded by Rectum_out_p_ctg_gfa_seq_fa_len_linear_f_595810_596514 or Rectum_out_p_ctg_gfa_seq_fa_len_linear_f_696446_697072.

Genes: Rectum_out_p_ctg_gfa_seq_fa_len_linear_f_595810_596514, Rectum_out_p_ctg_gfa_seq_fa_len_linear_f_696446_697072, Rectum_out_p_ctg_gfa_seq_fa_len_linear_f_534107_535621